One subsystem of Limosilactobacillus_frumenti_MAG_01__testmultiplegenomes.RAST.fbamodel (TheMEMOLab/SalmonMicrobialGenomeAtlas_SMGA), a genome-scale metabolic model of Limosilactobacillus frumenti: 8 reactions and 5 genes.
The model file names no subsystems; reactions are grouped by the subsystem or pathway that their identifiers have in BiGG, VMH, KEGG or MetaCyc, so a group may be only a fragment of its pathway.

reaction | equation | compartment | EC | gene rule | PMID
UDP N acetylmuramoyl L alanyl D glutamate L lysine gamma ligase ADP forming | ATP + L-Lysine + UDP-N-acetylmuramoyl-L-alanyl-D-glutamate -> ADP + Phosphate + H+ + UDP-N-acetylmuramoyl-L-alanyl-D-glutamyl-L-lysine | cytosol_0 | 6.3.2.7 | Limosilactobacillus_frumenti_MAG_01__testmultiplegenomes.RAST.CDS.559 | -
UDP-N-acetylmuramoyl-L-alanyl-D-glutamyl-L-lysine:alanyl-D-alanine | ATP + Ala-Ala + UDP-N-acetylmuramoyl-L-alanyl-gamma-D-glutamyl-L-lysine -> ADP + Phosphate + H+ + UDPMurAc(oyl-L-Ala-D-gamma-Glu-L-Lys-D-Ala-D-Ala) | cytosol_0 | 6.3.2.10 | Limosilactobacillus_frumenti_MAG_01__testmultiplegenomes.RAST.CDS.794 | -
UDPMurAcoyl L Ala D gamma Glu L Lys D Ala D Ala undecaprenyl phosphate phospho N acetylmuramoyl pentapeptide transferase | Undecaprenylphosphate + UDPMurAc(oyl-L-Ala-D-gamma-Glu-L-Lys-D-Ala-D-Ala) <-> UMP + MurAc(oyl-L-Ala-D-gamma-Glu-L-Lys-D-Ala-D-Ala)-diphospho- undecaprenol | cytosol_0 | 2.7.8.13 | Limosilactobacillus_frumenti_MAG_01__testmultiplegenomes.RAST.CDS.1178 | -
UDP N acetylmuramoyl L alanyl gamma D glutamyl meso 2 6 diaminopimeloyl D alanyl D alanine undecaprenyl phosphate phospho N acetylmuramoyl pentapeptide transferase | Undecaprenylphosphate + UDP-N-acetylmuramoyl-L-alanyl-D-glutamyl-6-carboxy-L-lysyl-D-alanyl- D-alanine <-> UMP + Undecaprenyl-diphospho-N-acetylmuramoyl-L-alanyl-D-glutamyl-meso-2-6-diaminopimeloyl-D-alanyl-D-alanine | cytosol_0 | 2.7.8.13 | Limosilactobacillus_frumenti_MAG_01__testmultiplegenomes.RAST.CDS.1178 | -
UDP N acetyl D glucosamine undecaprenyl diphospho N acetylmuramoyl L alanyl gamma D glutamyl meso 2 6 diaminopimeloyl D alanyl D alanine 4 beta N acetylglucosaminlytransferase | UDP-N-acetylglucosamine + Undecaprenyl-diphospho-N-acetylmuramoyl-L-alanyl-D-glutamyl-meso-2-6-diaminopimeloyl-D-alanyl-D-alanine <-> UDP + Undecaprenyl-diphospho-N-acetylmuramoyl--N-acetylglucosamine-L-ala-D-glu-meso-2-6-diaminopimeloyl-D-ala-D-ala | cytosol_0 | 2.4.1.227 | Limosilactobacillus_frumenti_MAG_01__testmultiplegenomes.RAST.CDS.1176 | -
UDP N acetyl D glucosamine N acetyl alpha D muramyloyl L Ala gamma D Glu L Lys D Ala D Ala diphosphoundecaprenol 4 beta N acetylglucosaminlytransferase | UDP-N-acetylglucosamine + MurAc(oyl-L-Ala-D-gamma-Glu-L-Lys-D-Ala-D-Ala)-diphospho- undecaprenol <-> UDP + Undecaprenyl-diphospho-N-acetylmuramoyl-(N-acetylglucosamine)-L-alanyl-gamma-D-glutamyl-L-lysyl-D-alanyl-D-alanine | cytosol_0 | 2.4.1.227 | Limosilactobacillus_frumenti_MAG_01__testmultiplegenomes.RAST.CDS.1176 | -
Undecaprenyl diphospho N acetylmuramoyl N acetylglucosamine L alanyl gamma D glutamyl L lysyl D alanyl D alanine ammonia ligase ADP forming | ATP + NH3 + Undecaprenyl-diphospho-N-acetylmuramoyl-(N-acetylglucosamine)-L-alanyl-gamma-D-glutamyl-L-lysyl-D-alanyl-D-alanine -> ADP + Phosphate + H+ + Undecaprenyl-diphospho-N-acetylmuramoyl-(N-acetylglucosamine)-L-alanyl-D-isoglutaminyl-L-lysyl-D-alanyl-D-alanine | cytosol_0 | 6.3.5.- | Limosilactobacillus_frumenti_MAG_01__testmultiplegenomes.RAST.CDS.673 | -
Undecaprenyl-diphosphate phosphohydrolase | Bactoprenyl diphosphate + H2O -> Phosphate + Undecaprenylphosphate + 2 H+ | cytosol_0 | 3.6.1.27 | unknown gene | -

Subsystem: Peptidoglycan biosynthesis